Pyrimidine catabolism in an organism or community that the file does not name
Subsystem of SRR9205971.asm1 (Gibbons-Lab/2021_microbiome_course_data), a genome-scale metabolic model of an organism or community that the file does not name. It holds 4 reactions and 2 genes.
The model file names no subsystems; reactions are grouped by the subsystem or pathway that their identifiers have in BiGG, VMH, KEGG or MetaCyc, so a group may be only a fragment of its pathway.

- 5,6-Dihydrothymine + H2O → 3-Ureidoisobutyrate + H+ in the cytosol. Dihydropyrimidinase (dihydrothymine) (EC 3.5.2.2), encoded by k141_1_12.
- 3-Ureidoisobutyrate + H2O + 2 H+ → D-3-Amino-isobutanoate + CO2 + Ammonium in the cytosol. Beta-ureidopropionase (D-3-amino-isobutanoate forming), no gene assigned.
- 5,6-dihydrouracil + Nicotinamide adenine dinucleotide phosphate ⇌ H+ + Nicotinamide adenine dinucleotide phosphate - reduced + Uracil in the cytosol. Dihydrouracil dehydrogenase (NADP) (EC 1.3.1.2), encoded by k141_1_8.
- 5,6-Dihydrothymine + Nicotinamide adenine dinucleotide phosphate ⇌ H+ + Nicotinamide adenine dinucleotide phosphate - reduced + Thymine in the cytosol. Dihydrothymin dehydrogenase (NADP) (EC 1.3.1.2), encoded by k141_1_8.

Genes: k141_1_12, k141_1_8